Vitamin b6 metabolism in Saccharomyces cerevisiae S288C
Subsystem of Model Exported from COBRA Toolbox (hongzhonglu/yeast_GEM_multi_omics_analysis), a genome-scale metabolic model of Saccharomyces cerevisiae S288C. It holds 5 reactions and 1 gene.

- H2O + oxygen + pyridoxamine 5'-phosphate => ammonium + hydrogen peroxide + pyridoxal 5'-phosphate in the cytoplasm. pyridoxamine 5'-phosphate oxidase, encoded by PDX3 [YBR035C].
- oxygen + pyridoxine 5'-phosphate => hydrogen peroxide + pyridoxal 5'-phosphate in the cytoplasm. pyridoxine 5'-phosphate oxidase, encoded by PDX3 [YBR035C]. rxnDirection curated (PR #227)
- oxygen + pyridoxine => hydrogen peroxide + pyridoxal in the cytoplasm. pyridoxine oxidase, encoded by PDX3 [YBR035C].
- ammonium + 2 H2O + 0.5 oxygen + pyridoxal => 2 hydrogen peroxide + pyridoxamine in the cytoplasm. pyridoxal oxidase, encoded by PDX3 [YBR035C].
- H2O + pyridoxamine 5'-phosphate => phosphate + pyridoxamine in the cytoplasm. pyridoxamine phosphatase, no gene assigned.